One subsystem of agita_genomic (mishakula-group/Dechloromonas_agitata_GSM), a genome-scale metabolic model of an organism or community that the file does not name: 3 reactions and 2 genes.

1. S-Adenosyl-L-methionine:ethanolamine-phosphate N-methyltransferase, EC 2.1.1.103
   S-Adenosyl-L-methionine-c0 + Phosphoethanolamine-c0 ⇌ H+-c0 + S-Adenosyl-homocysteine-c0 + N-Methylethanolamine phosphate-c0  (cytosol)
   Genes: NZ_KI912532_1_2806017_2805424

2. S-Adenosyl-L-methionine:phosphatidyl-N-dimethylethanolamine N-methyltransferase, EC 2.1.1.71
   H+-c0 + S-Adenosyl-homocysteine-c0 + Lecithin-c0 → S-Adenosyl-L-methionine-c0 + Phosphatidyl-N-dimethylethanolamine-c0  (cytosol)
   Genes: NZ_KI912532_1_1704217_1703630

3. S-Adenosyl-L-methionine:phosphatidyl-N-methylethanolamine N-methyltransferase, EC 2.1.1.71
   S-Adenosyl-L-methionine-c0 + Phosphatidyl-N-methylethanolamine-c0 ⇌ S-Adenosyl-homocysteine-c0 + Phosphatidyl-N-dimethylethanolamine-c0  (cytosol)
   Genes: NZ_KI912532_1_1704217_1703630

Subsystem: phosphatidylcholine biosynthesis IV